Biosynthesis of amino acids - Burkholderia dolosa
KEGG pathway bdl01230
Organism: Burkholderia dolosa (Prokaryotes > Bacteria > Betaproteobacteria > Burkholderia)
The steps and any description are KEGG's general ones. This genome's genes are matched to them by orthology.
Class: Pathway map

This map presents a modular architecture of the biosynthesis pathways of twenty amino acids, which may be viewed as consisting of the core part and its extensions. The core part is the KEGG module for conversion of three-carbon compounds from glyceraldehyde-3P to pyruvate, together with the pathways around serine and glycine. This KEGG module is the most conserved one in the KEGG MODULE database and is found in almost all the completely sequenced genomes. The extensions are the pathways containing the reaction modules RM001, RM033, RM032, and RM002 for biosynthesis of branched-chain amino acids (left) and basic amino acids (bottom), and the pathways for biosynthesis of histidine and aromatic amino acids (top right). It is interesting to note that the so-called essential amino acids that cannot be synthesized in human and other organisms generally appear in these extensions. Furthermore, the bottom extension of basic amino acids appears to be most divergent containing multiple pathways for lysine biosynthesis and multiple gene sets for arginine biosynthesis.

## Valine/isoleucine biosynthesis, pyruvate => valine / 2-oxobutanoate => isoleucine (module M00019, complete in this genome)
(1) Pyruvate => (S)-2-Acetolactate. (S)-2-Acetolactate + CO2 <=> 2 Pyruvate (R00226, EC 2.2.1.6). Catalysed by acetolactate synthase I/II/III large subunit: AK34_2948, AK34_3788, AK34_4629, ilvB (AK34_845); acetolactate synthase I/III small subunit: ilvN (AK34_846).
(2) (S)-2-Acetolactate <=> 3-Hydroxy-3-methyl-2-oxobutanoic acid (R05071, EC 1.1.1.86). Catalysed by ketol-acid reductoisomerase: ilvC (AK34_847).
(3) 3-Hydroxy-3-methyl-2-oxobutanoic acid => (R)-2,3-Dihydroxy-3-methylbutanoate. (R)-2,3-Dihydroxy-3-methylbutanoate + NADP+ <=> 3-Hydroxy-3-methyl-2-oxobutanoic acid + NADPH + H+ (R04440, EC 1.1.1.86). Catalysed by ketol-acid reductoisomerase: ilvC.
- Alternative to steps 2-3: (S)-2-Acetolactate => (R)-2,3-Dihydroxy-3-methylbutanoate. (R)-2,3-Dihydroxy-3-methylbutanoate + NADP+ <=> (S)-2-Acetolactate + NADPH + H+ (R04439, EC 1.1.1.86). Catalysed by ketol-acid reductoisomerase: ilvC.
(4) (R)-2,3-Dihydroxy-3-methylbutanoate => 3-Methyl-2-oxobutanoic acid. (R)-2,3-Dihydroxy-3-methylbutanoate <=> 3-Methyl-2-oxobutanoic acid + H2O (R04441, EC 4.2.1.9). Catalysed by dihydroxy-acid dehydratase: AK34_1132, ilvD (AK34_4218), ilvD (AK34_617).
(5) 3-Methyl-2-oxobutanoic acid <=> L-Valine. L-Valine + 2-Oxoglutarate <=> 3-Methyl-2-oxobutanoic acid + L-Glutamate (R01214, EC 2.6.1.42). Catalysed by branched-chain amino acid aminotransferase: ilvE (AK34_459).
(6) New starting compound: 2-Oxobutanoate => (S)-2-Aceto-2-hydroxybutanoate. Pyruvate + 2-Oxobutanoate <=> (S)-2-Aceto-2-hydroxybutanoate + CO2 (R08648, EC 2.2.1.6). Catalysed by acetolactate synthase I/II/III large subunit: AK34_2948, AK34_3788, AK34_4629, ilvB; acetolactate synthase I/III small subunit: ilvN.
(7) (S)-2-Aceto-2-hydroxybutanoate <=> (R)-3-Hydroxy-3-methyl-2-oxopentanoate (R05069, EC 1.1.1.86). Catalysed by ketol-acid reductoisomerase: ilvC.
(8) (R)-3-Hydroxy-3-methyl-2-oxopentanoate => (R)-2,3-Dihydroxy-3-methylpentanoate. (R)-2,3-Dihydroxy-3-methylpentanoate + NADP+ <=> (R)-3-Hydroxy-3-methyl-2-oxopentanoate + NADPH + H+ (R05068, EC 1.1.1.86). Catalysed by ketol-acid reductoisomerase: ilvC.
(9) (R)-2,3-Dihydroxy-3-methylpentanoate => (S)-3-Methyl-2-oxopentanoic acid. (R)-2,3-Dihydroxy-3-methylpentanoate <=> (S)-3-Methyl-2-oxopentanoic acid + H2O (R05070, EC 4.2.1.9). Catalysed by dihydroxy-acid dehydratase: AK34_1132, ilvD.
(10) (S)-3-Methyl-2-oxopentanoic acid <=> L-Isoleucine. L-Isoleucine + 2-Oxoglutarate <=> (S)-3-Methyl-2-oxopentanoic acid + L-Glutamate (R02199, EC 2.6.1.42). Catalysed by branched-chain amino acid aminotransferase: ilvE.

## Lysine biosynthesis, succinyl-DAP pathway, aspartate => lysine (module M00016, complete in this genome)
(1) L-Aspartate => 4-Phospho-L-aspartate. ATP + L-Aspartate <=> ADP + 4-Phospho-L-aspartate (R00480, EC 2.7.2.4). Catalysed by aspartate kinase: AK34_1030.
(2) 4-Phospho-L-aspartate => L-Aspartate 4-semialdehyde. L-Aspartate 4-semialdehyde + Orthophosphate + NADP+ <=> 4-Phospho-L-aspartate + NADPH + H+ (R02291, EC 1.2.1.11). Catalysed by aspartate-semialdehyde dehydrogenase: asd (AK34_4474).
(3) L-Aspartate 4-semialdehyde => (2S,4S)-4-Hydroxy-2,3,4,5-tetrahydrodipicolinate. L-Aspartate 4-semialdehyde + Pyruvate <=> (2S,4S)-4-Hydroxy-2,3,4,5-tetrahydrodipicolinate + H2O (R10147, EC 4.3.3.7). Catalysed by 4-hydroxy-tetrahydrodipicolinate synthase: dapA (AK34_1012), dapA (AK34_161), AK34_1708, AK34_5035, AK34_5197.
(4) (2S,4S)-4-Hydroxy-2,3,4,5-tetrahydrodipicolinate => 2,3,4,5-Tetrahydrodipicolinate. 2,3,4,5-Tetrahydrodipicolinate + NAD+ + H2O <=> (2S,4S)-4-Hydroxy-2,3,4,5-tetrahydrodipicolinate + NADH + H+ (R04198, EC 1.17.1.8). Catalysed by 4-hydroxy-tetrahydrodipicolinate reductase: dapB (AK34_2498). Alternatively: 2,3,4,5-Tetrahydrodipicolinate + NADP+ + H2O <=> (2S,4S)-4-Hydroxy-2,3,4,5-tetrahydrodipicolinate + NADPH + H+ (R04199, EC 1.17.1.8). Catalysed by 4-hydroxy-tetrahydrodipicolinate reductase: dapB.
(5) 2,3,4,5-Tetrahydrodipicolinate => N-Succinyl-2-L-amino-6-oxoheptanedioate. Succinyl-CoA + 2,3,4,5-Tetrahydrodipicolinate + H2O <=> CoA + N-Succinyl-2-L-amino-6-oxoheptanedioate (R04365, EC 2.3.1.117). Catalysed by 2,3,4,5-tetrahydropyridine-2,6-dicarboxylate N-succinyltransferase: dapD (AK34_1077).
(6) N-Succinyl-2-L-amino-6-oxoheptanedioate => N-Succinyl-LL-2,6-diaminoheptanedioate. N-Succinyl-LL-2,6-diaminoheptanedioate + 2-Oxoglutarate <=> N-Succinyl-2-L-amino-6-oxoheptanedioate + L-Glutamate (R04475, EC 2.6.1.17). Catalysed by acetylornithine/N-succinyldiaminopimelate aminotransferase: argD (AK34_588); N-succinyldiaminopimelate aminotransferase: dapC (AK34_1078).
(7) N-Succinyl-LL-2,6-diaminoheptanedioate => LL-2,6-Diaminoheptanedioate. N-Succinyl-LL-2,6-diaminoheptanedioate + H2O <=> Succinate + LL-2,6-Diaminoheptanedioate (R02734, EC 3.5.1.18). Catalysed by succinyl-diaminopimelate desuccinylase: dapE (AK34_1075).
(8) LL-2,6-Diaminoheptanedioate <=> meso-2,6-Diaminoheptanedioate (R02735, EC 5.1.1.7). Catalysed by diaminopimelate epimerase: dapF (AK34_26).
(9) meso-2,6-Diaminoheptanedioate => L-Lysine. meso-2,6-Diaminoheptanedioate <=> L-Lysine + CO2 (R00451, EC 4.1.1.20). Catalysed by diaminopimelate decarboxylase: lysA (AK34_3622).

## Histidine biosynthesis, PRPP => histidine (module M00026, complete in this genome)
(1) 5-Phospho-alpha-D-ribose 1-diphosphate => 1-(5-Phospho-D-ribosyl)-ATP. 1-(5-Phospho-D-ribosyl)-ATP + Diphosphate <=> ATP + 5-Phospho-alpha-D-ribose 1-diphosphate (R01071, EC 2.4.2.17). Catalysed by ATP phosphoribosyltransferase: hisG (AK34_2722); ATP phosphoribosyltransferase regulatory subunit: hisZ (AK34_1322).
(2) 1-(5-Phospho-D-ribosyl)-ATP => Phosphoribosyl-AMP. 1-(5-Phospho-D-ribosyl)-ATP + H2O <=> Phosphoribosyl-AMP + Diphosphate (R04035, EC 3.6.1.31). Catalysed by phosphoribosyl-ATP pyrophosphohydrolase: hisE (AK34_2713).
(3) Phosphoribosyl-AMP => 5-(5-Phospho-D-ribosylaminoformimino)-1-(5-phosphoribosyl)-imidazole-4-carboxamide. Phosphoribosyl-AMP + H2O <=> 5-(5-Phospho-D-ribosylaminoformimino)-1-(5-phosphoribosyl)-imidazole-4-carboxamide (R04037, EC 3.5.4.19). Catalysed by phosphoribosyl-AMP cyclohydrolase: AK34_2714.
(4) 5-(5-Phospho-D-ribosylaminoformimino)-1-(5-phosphoribosyl)-imidazole-4-carboxamide <=> N-(5'-Phospho-D-1'-ribulosylformimino)-5-amino-1-(5''-phospho-D-ribosyl)-4-imidazolecarboxamide (R04640, EC 5.3.1.16). Catalysed by phosphoribosylformimino-5-aminoimidazole carboxamide ribotide isomerase: hisA (AK34_2716).
(5) N-(5'-Phospho-D-1'-ribulosylformimino)-5-amino-1-(5''-phospho-D-ribosyl)-4-imidazolecarboxamide => D-erythro-1-(Imidazol-4-yl)glycerol 3-phosphate. N-(5'-Phospho-D-1'-ribulosylformimino)-5-amino-1-(5''-phospho-D-ribosyl)-4-imidazolecarboxamide + L-Glutamine <=> D-erythro-1-(Imidazol-4-yl)glycerol 3-phosphate + 1-(5'-Phosphoribosyl)-5-amino-4-imidazolecarboxamide + L-Glutamate (R04558, EC 4.3.2.10). Catalysed by imidazole glycerol-phosphate synthase subunit HisF: hisF (AK34_2715); imidazole glycerol-phosphate synthase subunit HisH: hisH (AK34_2717).
(6) D-erythro-1-(Imidazol-4-yl)glycerol 3-phosphate => 3-(Imidazol-4-yl)-2-oxopropyl phosphate. D-erythro-1-(Imidazol-4-yl)glycerol 3-phosphate <=> 3-(Imidazol-4-yl)-2-oxopropyl phosphate + H2O (R03457, EC 4.2.1.19). Catalysed by imidazoleglycerol-phosphate dehydratase: AK34_2719.
(7) 3-(Imidazol-4-yl)-2-oxopropyl phosphate => L-Histidinol phosphate. L-Histidinol phosphate + 2-Oxoglutarate <=> 3-(Imidazol-4-yl)-2-oxopropyl phosphate + L-Glutamate (R03243, EC 2.6.1.9). Catalysed by histidinol-phosphate aminotransferase: hisC (AK34_2720), hisC (AK34_298).
(8) L-Histidinol phosphate => L-Histidinol. L-Histidinol phosphate + H2O <=> L-Histidinol + Orthophosphate (R03013, EC 3.1.3.15). Catalysed by histidinol-phosphatase: AK34_2391.
(9) L-Histidinol => L-Histidinal. L-Histidinol + NAD+ <=> L-Histidinal + NADH + H+ (R03012, EC 1.1.1.23). Catalysed by histidinol dehydrogenase: hisD (AK34_2721).
(10) L-Histidinal => L-Histidine. L-Histidinal + H2O + NAD+ <=> L-Histidine + NADH + H+ (R01163, EC 1.1.1.23). Catalysed by histidinol dehydrogenase: hisD.

## Shikimate pathway, phosphoenolpyruvate + erythrose-4P => chorismate (module M00022, complete in this genome)
(1) Phosphoenolpyruvate + D-Erythrose 4-phosphate => 2-Dehydro-3-deoxy-D-arabino-heptonate 7-phosphate. Phosphoenolpyruvate + D-Erythrose 4-phosphate + H2O <=> 2-Dehydro-3-deoxy-D-arabino-heptonate 7-phosphate + Orthophosphate (R01826, EC 2.5.1.54). Catalysed by 3-deoxy-7-phosphoheptulonate synthase: AK34_2412, AK34_5039.
(2) 2-Dehydro-3-deoxy-D-arabino-heptonate 7-phosphate => 3-Dehydroquinate. 2-Dehydro-3-deoxy-D-arabino-heptonate 7-phosphate <=> 3-Dehydroquinate + Orthophosphate (R03083, EC 4.2.3.4). Catalysed by 3-dehydroquinate synthase: aroB (AK34_2751).
(3) 3-Dehydroquinate => 3-Dehydroshikimate. 3-Dehydroquinate <=> 3-Dehydroshikimate + H2O (R03084, EC 4.2.1.10). Catalysed by 3-dehydroquinate dehydratase II: aroQ (AK34_2538), aroQ (AK34_3327), aroQ (AK34_4991).
(4) 3-Dehydroshikimate => Shikimate. Shikimate + NADP+ <=> 3-Dehydroshikimate + NADPH + H+ (R02413, EC 1.1.1.25). Catalysed by shikimate dehydrogenase: aroE (AK34_2532), aroE (AK34_4992).
(5) Shikimate => Shikimate 3-phosphate. ATP + Shikimate <=> ADP + Shikimate 3-phosphate (R02412, EC 2.7.1.71). Catalysed by shikimate kinase: AK34_2752.
(6) Shikimate 3-phosphate => 5-O-(1-Carboxyvinyl)-3-phosphoshikimate. Phosphoenolpyruvate + Shikimate 3-phosphate <=> Orthophosphate + 5-O-(1-Carboxyvinyl)-3-phosphoshikimate (R03460, EC 2.5.1.19). Catalysed by 3-phosphoshikimate 1-carboxyvinyltransferase: aroA (AK34_2130).
(7) 5-O-(1-Carboxyvinyl)-3-phosphoshikimate => Chorismate. 5-O-(1-Carboxyvinyl)-3-phosphoshikimate <=> Chorismate + Orthophosphate (R01714, EC 4.2.3.5). Catalysed by chorismate synthase: aroC (AK34_1712).

## Tryptophan biosynthesis, chorismate => tryptophan (module M00023, complete in this genome)
(1) Chorismate => Anthranilate. Chorismate + Ammonia <=> Anthranilate + Pyruvate + H2O (R00985, EC 4.1.3.27). Catalysed by anthranilate synthase component I: trpE (AK34_2614); anthranilate synthase component II: AK34_2615. Alternatively: Chorismate + L-Glutamine <=> Anthranilate + Pyruvate + L-Glutamate (R00986, EC 4.1.3.27). Catalysed by anthranilate synthase component I: trpE; anthranilate synthase component II: AK34_2615.
(2) Anthranilate => N-(5-Phospho-D-ribosyl)anthranilate. N-(5-Phospho-D-ribosyl)anthranilate + Diphosphate <=> Anthranilate + 5-Phospho-alpha-D-ribose 1-diphosphate (R01073, EC 2.4.2.18). Catalysed by anthranilate phosphoribosyltransferase: trpD (AK34_2616).
(3) N-(5-Phospho-D-ribosyl)anthranilate <=> 1-(2-Carboxyphenylamino)-1-deoxy-D-ribulose 5-phosphate (R03509, EC 5.3.1.24). Catalysed by phosphoribosylanthranilate isomerase: AK34_4471.
(4) 1-(2-Carboxyphenylamino)-1-deoxy-D-ribulose 5-phosphate => Indoleglycerol phosphate. 1-(2-Carboxyphenylamino)-1-deoxy-D-ribulose 5-phosphate <=> Indoleglycerol phosphate + CO2 + H2O (R03508, EC 4.1.1.48). Catalysed by indole-3-glycerol phosphate synthase: AK34_2617.
(5) Indoleglycerol phosphate => L-Tryptophan. L-Serine + Indoleglycerol phosphate <=> L-Tryptophan + D-Glyceraldehyde 3-phosphate + H2O (R02722, EC 4.2.1.20). Catalysed by tryptophan synthase alpha chain: trpA (AK34_4468); tryptophan synthase beta chain: trpB (AK34_4470).

## Ornithine biosynthesis, glutamate => ornithine (module M00028, complete in this genome)
(1) L-Glutamate => N-Acetyl-L-glutamate. Acetyl-CoA + L-Glutamate <=> CoA + N-Acetyl-L-glutamate (R00259, EC 2.3.1.1). Catalysed by glutamate N-acetyltransferase / amino-acid N-acetyltransferase: argJ (AK34_2573); amino-acid N-acetyltransferase: argA (AK34_951).
(2) N-Acetyl-L-glutamate => N-Acetyl-L-glutamate 5-phosphate. ATP + N-Acetyl-L-glutamate <=> ADP + N-Acetyl-L-glutamate 5-phosphate (R02649, EC 2.7.2.8). Catalysed by acetylglutamate kinase: argB (AK34_15).
(3) N-Acetyl-L-glutamate 5-phosphate => N-Acetyl-L-glutamate 5-semialdehyde. N-Acetyl-L-glutamate 5-semialdehyde + Orthophosphate + NADP+ <=> N-Acetyl-L-glutamate 5-phosphate + NADPH + H+ (R03443, EC 1.2.1.38). Catalysed by N-acetyl-gamma-glutamyl-phosphate reductase: argC (AK34_2841), argC (AK34_5203).
(4) N-Acetyl-L-glutamate 5-semialdehyde => N-Acetylornithine. N-Acetylornithine + 2-Oxoglutarate <=> N-Acetyl-L-glutamate 5-semialdehyde + L-Glutamate (R02283, EC 2.6.1.11). Catalysed by acetylornithine/N-succinyldiaminopimelate aminotransferase: argD.
(5) N-Acetylornithine => L-Ornithine. N-Acetylornithine + H2O <=> Acetate + L-Ornithine (R00669, EC 3.5.1.16). Catalysed by acetylornithine deacetylase: argE (AK34_1176), argE (AK34_5250). Alternatively: N-Acetylornithine + L-Glutamate <=> L-Ornithine + N-Acetyl-L-glutamate (R02282, EC 2.3.1.35). Catalysed by glutamate N-acetyltransferase / amino-acid N-acetyltransferase: argJ.

## Glycolysis, core module involving three-carbon compounds (module M00002, complete in this genome)
(1) Glycerone phosphate <=> D-Glyceraldehyde 3-phosphate. D-Glyceraldehyde 3-phosphate <=> Glycerone phosphate (R01015, EC 5.3.1.1). Catalysed by triosephosphate isomerase (TIM): tpiA (AK34_858).
(2) D-Glyceraldehyde 3-phosphate <=> 3-Phospho-D-glyceroyl phosphate. D-Glyceraldehyde 3-phosphate + Orthophosphate + NAD+ <=> 3-Phospho-D-glyceroyl phosphate + NADH + H+ (R01061, EC 1.2.1.12). Catalysed by glyceraldehyde 3-phosphate dehydrogenase (phosphorylating): gap (AK34_2507).
(3) 3-Phospho-D-glyceroyl phosphate <=> 3-Phospho-D-glycerate. ATP + 3-Phospho-D-glycerate <=> ADP + 3-Phospho-D-glyceroyl phosphate (R01512, EC 2.7.2.3). Catalysed by phosphoglycerate kinase: AK34_462.
(4) 3-Phospho-D-glycerate <=> 2-Phospho-D-glycerate. 2-Phospho-D-glycerate <=> 3-Phospho-D-glycerate (R01518, EC 5.4.2.11). Catalysed by 2,3-bisphosphoglycerate-dependent phosphoglycerate mutase: gpmA (AK34_246); 2,3-bisphosphoglycerate-dependent phosphoglycerate mutase: AK34_2464.
(5) 2-Phospho-D-glycerate <=> Phosphoenolpyruvate. 2-Phospho-D-glycerate <=> Phosphoenolpyruvate + H2O (R00658, EC 4.2.1.11). Catalysed by enolase 1/2/3: eno (AK34_1000).
(6) Phosphoenolpyruvate => Pyruvate. ATP + Pyruvate <=> ADP + Phosphoenolpyruvate (R00200, EC 2.7.1.40). Catalysed by pyruvate kinase: pyk (AK34_463).

## Threonine biosynthesis, aspartate => homoserine => threonine (module M00018, complete in this genome)
(1) L-Aspartate => 4-Phospho-L-aspartate. Reaction R00480 (AK34_1030), as in step 1 of module M00016.
(2) 4-Phospho-L-aspartate => L-Aspartate 4-semialdehyde. Reaction R02291 (asd), as in step 2 of module M00016.
(3) L-Aspartate 4-semialdehyde => L-Homoserine. L-Homoserine + NAD+ <=> L-Aspartate 4-semialdehyde + NADH + H+ (R01773, EC 1.1.1.3). Catalysed by homoserine dehydrogenase: AK34_1270. Alternatively: L-Homoserine + NADP+ <=> L-Aspartate 4-semialdehyde + NADPH + H+ (R01775, EC 1.1.1.3). Catalysed by homoserine dehydrogenase: AK34_1270.
(4) L-Homoserine => O-Phospho-L-homoserine. ATP + L-Homoserine <=> ADP + O-Phospho-L-homoserine (R01771, EC 2.7.1.39). Catalysed by homoserine kinase type II: thrB (AK34_4552).
(5) O-Phospho-L-homoserine => L-Threonine. O-Phospho-L-homoserine + H2O <=> L-Threonine + Orthophosphate (R01466, EC 4.2.3.1). Catalysed by threonine synthase: thrC (AK34_1271).

## Pentose phosphate pathway, non-oxidative phase, fructose-6P => ribose-5P (module M00007, complete in this genome)
(1) D-Fructose 6-phosphate + D-Glyceraldehyde 3-phosphate <=> D-Erythrose 4-phosphate + D-Xylulose 5-phosphate (R01067, EC 2.2.1.1). Catalysed by transketolase: tkt (AK34_2508), AK34_4868, AK34_4869.
(2) D-Erythrose 4-phosphate + D-Fructose 6-phosphate <=> Sedoheptulose 7-phosphate + D-Glyceraldehyde 3-phosphate. Sedoheptulose 7-phosphate + D-Glyceraldehyde 3-phosphate <=> D-Erythrose 4-phosphate + D-Fructose 6-phosphate (R08575, EC 2.2.1.2). Catalysed by transaldolase: tal (AK34_770).
(3) Sedoheptulose 7-phosphate + D-Glyceraldehyde 3-phosphate <=> D-Ribose 5-phosphate + D-Xylulose 5-phosphate (R01641, EC 2.2.1.1). Catalysed by transketolase: tkt, AK34_4868, AK34_4869.
(4) D-Xylulose 5-phosphate <=> D-Ribulose 5-phosphate. D-Ribulose 5-phosphate <=> D-Xylulose 5-phosphate (R01529, EC 5.1.3.1). Catalysed by ribulose-phosphate 3-epimerase: rpe (AK34_2612).
(5) D-Ribulose 5-phosphate <=> D-Ribose 5-phosphate. D-Ribose 5-phosphate <=> D-Ribulose 5-phosphate (R01056, EC 5.3.1.6). Catalysed by ribose 5-phosphate isomerase A: rpiA (AK34_1618).

## Serine biosynthesis, glycerate-3P => serine (module M00020, complete in this genome)
(1) 3-Phospho-D-glycerate <=> 3-Phosphonooxypyruvate. 3-Phospho-D-glycerate + NAD+ <=> 3-Phosphonooxypyruvate + NADH + H+ (R01513, EC 1.1.1.95). Catalysed by D-3-phosphoglycerate dehydrogenase / 2-oxoglutarate reductase: AK34_3115.
(2) 3-Phosphonooxypyruvate <=> O-Phospho-L-serine. O-Phospho-L-serine + 2-Oxoglutarate <=> 3-Phosphonooxypyruvate + L-Glutamate (R04173, EC 2.6.1.52). Catalysed by phosphoserine aminotransferase: serC (AK34_2133).
(3) O-Phospho-L-serine => L-Serine. O-Phospho-L-serine + H2O <=> L-Serine + Orthophosphate (R00582, EC 3.1.3.3). Catalysed by phosphoserine phosphatase: serB (AK34_1343).

## Phenylalanine biosynthesis, chorismate => phenylpyruvate => phenylalanine (module M00024, complete in this genome)
(1) Chorismate <=> Prephenate (R01715, EC 5.4.99.5). Catalysed by chorismate mutase: AK34_2169; chorismate mutase / prephenate dehydratase: pheA (AK34_2132).
(2) Prephenate => Phenylpyruvate. Prephenate <=> Phenylpyruvate + H2O + CO2 (R01373, EC 4.2.1.51, 4.2.1.91). Catalysed by cyclohexadienyl dehydratase: AK34_2978; chorismate mutase / prephenate dehydratase: pheA.
(3) Phenylpyruvate => L-Phenylalanine. L-Phenylalanine + 2-Oxoglutarate <=> Phenylpyruvate + L-Glutamate (R00694, EC 2.6.1.57, 2.6.1.9). Catalysed by histidinol-phosphate aminotransferase: hisC; aromatic-amino-acid transaminase: AK34_4050, AK34_905.

## Tyrosine biosynthesis, chorismate => HPP => tyrosine (module M00025, complete in this genome)
(1) Chorismate => Prephenate. Reaction R01715 (AK34_2169, pheA), as in step 1 of module M00024.
(2) Prephenate => 3-(4-Hydroxyphenyl)pyruvate. Prephenate + NAD+ <=> 3-(4-Hydroxyphenyl)pyruvate + CO2 + NADH + H+ (R01728, EC 1.3.1.12). Catalysed by prephenate dehydrogenase: AK34_2131.
(3) 3-(4-Hydroxyphenyl)pyruvate => L-Tyrosine. L-Tyrosine + 2-Oxoglutarate <=> 3-(4-Hydroxyphenyl)pyruvate + L-Glutamate (R00734, EC 2.6.1.57, 2.6.1.9). Catalysed by histidinol-phosphate aminotransferase: hisC; aromatic-amino-acid transaminase: AK34_4050, AK34_905.

## Citrate cycle, first carbon oxidation, oxaloacetate => 2-oxoglutarate (module M00010, complete in this genome)
(1) Oxaloacetate + Acetyl-CoA => Citrate. Citrate + CoA <=> Acetyl-CoA + H2O + Oxaloacetate (R00351, EC 2.3.3.1, 2.3.3.5). Catalysed by citrate synthase: gltA (AK34_4483), AK34_547; 2-methylcitrate synthase: AK34_3199.
(2) Citrate => Isocitrate. Citrate <=> cis-Aconitate + H2O (R01325, EC 4.2.1.3). Catalysed by aconitate hydratase 2 / 2-methylisocitrate dehydratase: acnB (AK34_5258); aconitate hydratase A / 2-methylisocitrate dehydratase: acnA (AK34_4494). Then: Isocitrate <=> cis-Aconitate + H2O (R01900, EC 4.2.1.3). Catalysed by aconitate hydratase 2 / 2-methylisocitrate dehydratase: acnB; aconitate hydratase A / 2-methylisocitrate dehydratase: acnA. Alternatively: Citrate <=> Isocitrate (R01324, EC 4.2.1.3). Catalysed by aconitate hydratase 2 / 2-methylisocitrate dehydratase: acnB; aconitate hydratase A / 2-methylisocitrate dehydratase: acnA.
(3) Isocitrate => 2-Oxoglutarate. Isocitrate + NADP+ <=> Oxalosuccinate + NADPH + H+ (R01899, EC 1.1.1.42). Catalysed by isocitrate dehydrogenase: icd (AK34_557), AK34_558. Then: Oxalosuccinate <=> 2-Oxoglutarate + CO2 (R00268, EC 1.1.1.42). Catalysed by isocitrate dehydrogenase: icd, AK34_558. Alternatively: Isocitrate + NADP+ <=> 2-Oxoglutarate + CO2 + NADPH + H+ (R00267, EC 1.1.1.42). Catalysed by isocitrate dehydrogenase: icd, AK34_558.

## Proline biosynthesis, glutamate => proline (module M00015, complete in this genome)
(1) L-Glutamate => L-Glutamyl 5-phosphate. ATP + L-Glutamate <=> ADP + L-Glutamyl 5-phosphate (R00239, EC 2.7.2.11). Catalysed by glutamate 5-kinase: proB (AK34_2558).
(2) L-Glutamyl 5-phosphate => L-Glutamate 5-semialdehyde. L-Glutamate 5-semialdehyde + Orthophosphate + NADP+ <=> L-Glutamyl 5-phosphate + NADPH + H+ (R03313, EC 1.2.1.41). Catalysed by glutamate-5-semialdehyde dehydrogenase: proA (AK34_2492).
(3) L-Glutamate 5-semialdehyde => (S)-1-Pyrroline-5-carboxylate. L-Glutamate 5-semialdehyde <=> (S)-1-Pyrroline-5-carboxylate + H2O (R03314). Non-enzymatic.
(4) (S)-1-Pyrroline-5-carboxylate => L-Proline. L-Proline + NADP+ <=> (S)-1-Pyrroline-5-carboxylate + NADPH + H+ (R01251, EC 1.5.1.2). Catalysed by pyrroline-5-carboxylate reductase: proC (AK34_2421).

## Arginine biosynthesis, ornithine => arginine (module M00844, complete in this genome)
(1) Carbamoyl phosphate + L-Ornithine => L-Citrulline. Carbamoyl phosphate + L-Ornithine <=> Orthophosphate + L-Citrulline (R01398, EC 2.1.3.3). Catalysed by ornithine carbamoyltransferase: argF (AK34_530).
(2) L-Citrulline + L-Aspartate => N-(L-Arginino)succinate. ATP + L-Citrulline + L-Aspartate <=> AMP + Diphosphate + N-(L-Arginino)succinate (R01954, EC 6.3.4.5). Catalysed by argininosuccinate synthase: argG (AK34_4756).
(3) N-(L-Arginino)succinate => L-Arginine + Fumarate. N-(L-Arginino)succinate <=> Fumarate + L-Arginine (R01086, EC 4.3.2.1). Catalysed by argininosuccinate lyase: argH (AK34_655).

## Methionine biosynthesis, aspartate => homoserine => methionine (module M00017, partly present)
(1) L-Aspartate => 4-Phospho-L-aspartate. Reaction R00480 (AK34_1030), as in step 1 of module M00016.
(2) 4-Phospho-L-aspartate => L-Aspartate 4-semialdehyde. Reaction R02291 (asd), as in step 2 of module M00016.
(3) L-Aspartate 4-semialdehyde => L-Homoserine. Reaction R01773 (AK34_1270), as in step 3 of module M00018. Alternatively: Reaction R01775 (AK34_1270), as in step 3 of module M00018.
(4) L-Homoserine => O-Succinyl-L-homoserine. Succinyl-CoA + L-Homoserine <=> CoA + O-Succinyl-L-homoserine (R01777, EC 2.3.1.46). Catalysed by homoserine O-acetyltransferase/O-succinyltransferase: metX (AK34_3149).
(5) O-Succinyl-L-homoserine => L-Cystathionine. Reaction R03260. No gene is listed for this step.
(6) From the product of step 3: L-Homoserine => O-Phospho-L-homoserine. Reaction R01771 (thrB), as in step 4 of module M00018.
(7) O-Phospho-L-homoserine => L-Cystathionine. Reaction R13363. No gene is listed for this step.
(8) L-Cystathionine => L-Homocysteine. L-Cystathionine + H2O <=> L-Homocysteine + Ammonia + Pyruvate (R01286, EC 4.4.1.13). Catalysed by cysteine-S-conjugate beta-lyase: metC (AK34_1342).
(9) L-Homocysteine => L-Methionine. 5-Methyltetrahydrofolate + L-Homocysteine <=> Tetrahydrofolate + L-Methionine (R00946, EC 2.1.1.13). Catalysed by 5-methyltetrahydrofolate--homocysteine methyltransferase: metH (AK34_190), AK34_191. Alternatively: 5-Methyltetrahydropteroyltri-L-glutamate + L-Homocysteine <=> Tetrahydropteroyltri-L-glutamate + L-Methionine (R04405, EC 2.1.1.14). Catalysed by 5-methyltetrahydropteroyltriglutamate--homocysteine methyltransferase: metE (AK34_3349).

## Isoleucine biosynthesis, pyruvate => 2-oxobutanoate (module M00535, partly present)
(1) Pyruvate => (R)-2-Methylmalate. Reaction R07399. No gene is listed for this step.
(2) (R)-2-Methylmalate => 2-Methylmaleate. (R)-2-Methylmalate <=> 2-Methylmaleate + H2O (R03896, EC 4.2.1.35). Catalysed by 3-isopropylmalate/(R)-2-methylmalate dehydratase large subunit: leuC (AK34_3501), leuC (AK34_4477); 3-isopropylmalate/(R)-2-methylmalate dehydratase small subunit: leuD (AK34_3502), leuD (AK34_4476).
(3) 2-Methylmaleate => D-erythro-3-Methylmalate. 2-Methylmaleate + H2O <=> D-erythro-3-Methylmalate (R03898, EC 4.2.1.35). Catalysed by 3-isopropylmalate/(R)-2-methylmalate dehydratase large subunit: leuC; 3-isopropylmalate/(R)-2-methylmalate dehydratase small subunit: leuD.
(4) D-erythro-3-Methylmalate => 2-Oxobutanoate. 2-Oxobutanoate + CO2 + NADH + H+ <=> D-erythro-3-Methylmalate + NAD+ (R00994, EC 1.1.1.85). Catalysed by 3-isopropylmalate dehydrogenase: leuB (AK34_4475).

## Formaldehyde assimilation, ribulose monophosphate pathway (module M00345, partly present)
(1) D-Ribulose 5-phosphate + Formaldehyde <=> D-arabino-Hex-3-ulose 6-phosphate. Reaction R05338. No gene is listed for this step.
(2) D-arabino-Hex-3-ulose 6-phosphate <=> D-Fructose 6-phosphate. Reaction R05339. No gene is listed for this step.
(3) D-Fructose 6-phosphate <=> D-Fructose 1,6-bisphosphate. ATP + D-Fructose 6-phosphate <=> ADP + D-Fructose 1,6-bisphosphate (R00756, EC 2.7.1.11). Catalysed by 6-phosphofructokinase 2: AK34_5107.
(4) D-Fructose 1,6-bisphosphate <=> D-Glyceraldehyde 3-phosphate. D-Fructose 1,6-bisphosphate <=> Glycerone phosphate + D-Glyceraldehyde 3-phosphate (R01068, EC 4.1.2.13). Catalysed by fructose-bisphosphate aldolase, class II: fba (AK34_464).

## Further reactions
- N-Acetyl-L-citrulline => L-Citrulline. N-Acetyl-L-citrulline + H2O <=> Acetate + L-Citrulline (R09107, EC 3.5.1.16). Catalysed by acetylornithine deacetylase: argE.
- L-Threonine => 2-Oxobutanoate. L-Threonine <=> 2-Oxobutanoate + Ammonia (R00996, EC 4.3.1.19). Catalysed by threonine dehydratase: psdht (AK34_1175), ilvA (AK34_353), eutB (AK34_5358).
- L-Methionine => S-Adenosyl-L-methionine. Orthophosphate + Diphosphate + S-Adenosyl-L-methionine <=> ATP + L-Methionine + H2O (R00177, EC 2.5.1.6). Catalysed by S-adenosylmethionine synthetase: metK (AK34_28).
- S-Adenosyl-L-homocysteine => S-Ribosyl-L-homocysteine. S-Adenosyl-L-homocysteine + H2O <=> S-Ribosyl-L-homocysteine + Adenine (R00194, EC 3.2.2.9). Catalysed by adenosylhomocysteine nucleosidase: mtnN (AK34_1729).
- L-Arginine => L-Ornithine + Urea. L-Arginine + H2O <=> L-Ornithine + Urea (R00551, EC 3.5.3.1). Catalysed by arginase: AK34_2859.
- Prephenate => L-Arogenate. Oxaloacetate + L-Arogenate <=> L-Aspartate + Prephenate (R01731, EC 2.6.1.57). Catalysed by aromatic-amino-acid transaminase: AK34_4050, AK34_905.
- L-Arogenate => L-Phenylalanine. L-Arogenate <=> L-Phenylalanine + H2O + CO2 (R00691, EC 4.2.1.51, 4.2.1.91). Catalysed by cyclohexadienyl dehydratase: AK34_2978; chorismate mutase / prephenate dehydratase: pheA.
- L-Serine => O-Acetyl-L-serine. L-Serine + Acetyl-CoA <=> O-Acetyl-L-serine + CoA (R00586, EC 2.3.1.30). Catalysed by serine O-acetyltransferase: cysE (AK34_1021), AK34_4932.
- D-Ribose 5-phosphate => 5-Phospho-alpha-D-ribose 1-diphosphate. ATP + D-Ribose 5-phosphate <=> AMP + 5-Phospho-alpha-D-ribose 1-diphosphate (R01049, EC 2.7.6.1). Catalysed by ribose-phosphate pyrophosphokinase: prs (AK34_301).
- 3-Methyl-2-oxobutanoic acid => alpha-Isopropylmalate. alpha-Isopropylmalate + CoA <=> Acetyl-CoA + 3-Methyl-2-oxobutanoic acid + H2O (R01213, EC 2.3.3.13). Catalysed by 2-isopropylmalate synthase: leuA (AK34_291), leuA (AK34_850).
- alpha-Isopropylmalate => (2R,3S)-3-Isopropylmalate. (2R,3S)-3-Isopropylmalate <=> alpha-Isopropylmalate (R10170, EC 4.2.1.33). Catalysed by 3-isopropylmalate/(R)-2-methylmalate dehydratase large subunit: leuC; 3-isopropylmalate/(R)-2-methylmalate dehydratase small subunit: leuD.
- (2R,3S)-3-Isopropylmalate => 4-Methyl-2-oxopentanoate. (2R,3S)-3-Isopropylmalate + NAD+ <=> 4-Methyl-2-oxopentanoate + CO2 + NADH + H+ (R10052, EC 1.1.1.85). Catalysed by 3-isopropylmalate dehydrogenase: leuB.
- L-Aspartate => L-Alanine. L-Aspartate <=> L-Alanine + CO2 (R00397, EC 4.1.1.12). Catalysed by aspartate 4-decarboxylase: aspD (AK34_5158).
- L-Aspartate => L-Asparagine. ATP + L-Aspartate + L-Glutamine + H2O <=> AMP + Diphosphate + L-Asparagine + L-Glutamate (R00578, EC 6.3.5.4). Catalysed by asparagine synthase (glutamine-hydrolysing): asnB (AK34_3654).
- L-Glutamate => L-Glutamine. ATP + L-Glutamate + Ammonia <=> ADP + Orthophosphate + L-Glutamine (R00253, EC 6.3.1.2). Catalysed by glutamine synthetase: AK34_116, AK34_947, glnA (AK34_958).
- L-Glutamine => L-Glutamate. 2 L-Glutamate + NADP+ <=> L-Glutamine + 2-Oxoglutarate + NADPH + H+ (R00114, EC 1.4.1.13). Catalysed by glutamate synthase (NADPH) large chain: AK34_2742; glutamate synthase (NADPH) small chain: gltD (AK34_2741).
- L-Threonine <=> Glycine. L-Threonine <=> Glycine + Acetaldehyde (R00751, EC 4.1.2.48). Catalysed by threonine aldolase: AK34_3218.
- Glycine <=> L-Serine. 5,10-Methylenetetrahydrofolate + Glycine + H2O <=> Tetrahydrofolate + L-Serine (R00945, EC 2.1.2.1). Catalysed by glycine hydroxymethyltransferase: AK34_2370, glyA2 (AK34_3468).
- L-Serine => Pyruvate. L-Serine <=> Pyruvate + Ammonia (R00220, EC 4.3.1.17, 4.3.1.19). Catalysed by L-serine dehydratase: AK34_2944, AK34_3426; threonine dehydratase: psdht, ilvA, eutB.
- 2-Oxoglutarate <=> L-Glutamate. L-Alanine + 2-Oxoglutarate <=> Pyruvate + L-Glutamate (R00258, EC 2.6.1.2). Catalysed by alanine-synthesizing transaminase: AK34_1269.
- (S)-1-Pyrroline-5-carboxylate => L-Proline. L-Proline + NAD+ <=> (S)-1-Pyrroline-5-carboxylate + NADH + H+ (R01248, EC 1.5.1.2). Catalysed by pyrroline-5-carboxylate reductase: proC.
- L-Phenylalanine => L-Tyrosine. Tetrahydrobiopterin + L-Phenylalanine + Oxygen <=> Dihydrobiopterin + L-Tyrosine + H2O (R01795, EC 1.14.16.1). Catalysed by phenylalanine-4-hydroxylase: phhA (AK34_3008).
- O-Acetyl-L-serine => S-Sulfo-L-cysteine. O-Acetyl-L-serine + Thiosulfate <=> S-Sulfo-L-cysteine + Acetate (R03132, EC 2.5.1.144). Catalysed by S-sulfo-L-cysteine synthase (O-acetyl-L-serine-dependent): cysM (AK34_2120).
- L-Histidinol => L-Histidine. L-Histidinol + 2 NAD+ + H2O <=> L-Histidine + 2 NADH + 2 H+ (R01158, EC 1.1.1.23). Catalysed by histidinol dehydrogenase: hisD.
- L-Leucine <=> 4-Methyl-2-oxopentanoate. L-Leucine + 2-Oxoglutarate <=> 4-Methyl-2-oxopentanoate + L-Glutamate (R01090, EC 2.6.1.42). Catalysed by branched-chain amino acid aminotransferase: ilvE.

## Modules complete in this genome
- Valine/isoleucine biosynthesis, pyruvate => valine / 2-oxobutanoate => isoleucine (M00019)
- Serine biosynthesis, glycerate-3P => serine (M00020)
- Shikimate pathway, phosphoenolpyruvate + erythrose-4P => chorismate (M00022)
- Tryptophan biosynthesis, chorismate => tryptophan (M00023)
- Phenylalanine biosynthesis, chorismate => phenylpyruvate => phenylalanine (M00024)
- Tyrosine biosynthesis, chorismate => HPP => tyrosine (M00025)
- Histidine biosynthesis, PRPP => histidine (M00026)
- Ornithine biosynthesis, glutamate => ornithine (M00028)
- Citrate cycle, first carbon oxidation, oxaloacetate => 2-oxoglutarate (M00010)
- Glycolysis, core module involving three-carbon compounds (M00002)
- PRPP biosynthesis, ribose-5P => PRPP (M00005)
- Pentose phosphate pathway, non-oxidative phase, fructose-6P => ribose-5P (M00007)
- Proline biosynthesis, glutamate => proline (M00015)
- Lysine biosynthesis, succinyl-DAP pathway, aspartate => lysine (M00016)
- Threonine biosynthesis, aspartate => homoserine => threonine (M00018)
- Isoleucine biosynthesis, threonine => 2-oxobutanoate => isoleucine (M00570)
- Leucine biosynthesis, 2-oxoisovalerate => 2-oxoisocaproate (M00432)
- Arginine biosynthesis, ornithine => arginine (M00844)
